One subsystem of AGORA2 Escherichia coli C639 08, a genome-scale metabolic model of Escherichia coli C639 08, version 2.01: 23 reactions and 20 genes.

- 2 ATP + L-glutamine + H2O + Bicarbonate -> 2 ADP + Carbamoyl phosphate + L-glutamate + 2 H+ + phosphate in the cytosol. Carbamoyl-Phosphate Synthase (Glutamine-Hydrolysing) (EC 6.3.5.5), encoded by 1126911.3.248_4.peg or 1126911.3.249_1.peg. Rhea 18636; KEGG R00575; MetaNetX MNXR96485.
- L-aspartate + Carbamoyl phosphate -> N-Carbamoyl-L-aspartate + H+ + phosphate in the cytosol. aspartate carbamoyltransferase (EC 2.1.3.2), encoded by 1126911.3.2941_5.peg. Rhea 20016; KEGG R01397; MetaNetX MNXR96080.
- (S)-dihydroorotate + H2O <-> N-Carbamoyl-L-aspartate + H+ in the cytosol. Dihydroorotase (EC 3.5.2.3), encoded by 1126911.3.1937_6.peg. Rhea 24299; KEGG R01993; MetaNetX MNXR97428.
- ATP + L-glutamine + H2O + UTP -> ADP + CTP + L-glutamate + 2 H+ + phosphate in the cytosol. CTP Synthase (Glutamine) (EC 6.3.4.2), encoded by 1126911.3.2330_19.peg. Rhea 26429; KEGG R00573; MetaNetX MNXR96945.
- (S)-dihydroorotate + Ubiquinone-8 -> Orotate + Ubiquinol-8 in the cytosol. dihydoorotic acid dehydrogenase (quinone8) (EC 1.3.5.2), encoded by 1126911.3.518_7.peg. MetaNetX MNXR68704.
- Orotate + 5-Phospho-alpha-D-ribose 1-diphosphate -> Orotidine 5-phosphate + Diphosphate in the cytosol. Orotidine-5-phosphate pyrophosphate phosphoribosyltransferase (EC 2.4.2.10), encoded by 1126911.3.726_13.peg. MetaNetX MNXR69599.
- H+ + Orotidine 5-phosphate -> CO2 + UMP in the cytosol. Orotidine-5-Phosphate Decarboxylase (EC 4.1.1.23), encoded by 1126911.3.1726_14.peg. Rhea 11599; KEGG R00965; MetaNetX MNXR102190.
- (S)-dihydroorotate + Menaquinone 8 -> Menaquinol 8 + Orotate in the cytosol. dihydroorotic acid (menaquinone-8) (EC 1.3.5.2), encoded by 1126911.3.518_7.peg. MetaNetX MNXR26702.
- ATP + Uridine -> ADP + H+ + UMP in the cytosol. Uridine Kinase (ATP:Uridine) (EC 2.7.1.213, 2.7.1.48), encoded by ECC63908_RS21295 or WP_001295424.1 or (ECC63908_RS11590 or WP_000808354.1). KEGG R00964; MetaNetX MNXR105162.
- Cytidine + dCTP -> CMP + dCDP + H+ in the cytosol. cytidine kinase (dCTP:Cytidine) (EC 2.7.1.48), encoded by ECC63908_RS21295 or (ECC63908_RS11590 or WP_000808354.1). MetaNetX MNXR73903.
- Cytidine + dUTP -> CMP + dUDP + H+ in the cytosol. cytidine kinase (dUTP:Cytidine) (EC 2.7.1.48), encoded by ECC63908_RS21295 or (ECC63908_RS11590 or WP_000808354.1). MetaNetX MNXR73904.
- Cytidine + dATP -> CMP + dADP + H+ in the cytosol. cytidine kinase (dATP:Cytidine) (EC 2.7.1.48), encoded by ECC63908_RS21295 or (ECC63908_RS11590 or WP_000808354.1). MetaNetX MNXR59265.
- Cytidine + dGTP -> CMP + dGDP + H+ in the cytosol. cytidine kinase (dGTP:Cytidine) (EC 2.7.1.48), encoded by ECC63908_RS21295 or (ECC63908_RS11590 or WP_000808354.1). MetaNetX MNXR73843.
- Cytidine + dTTP -> CMP + dTDP + H+ in the cytosol. cytidine kinase (dTTP:Cytidine) (EC 2.7.1.48), encoded by ECC63908_RS21295 or (ECC63908_RS11590 or WP_000808354.1). MetaNetX MNXR73844.
- GTP + Uridine -> GDP + H+ + UMP in the cytosol. uridine kinase (GTP:Uridine) (EC 2.7.1.48), encoded by ECC63908_RS21295 or WP_001295424.1 or (ECC63908_RS11590 or WP_000808354.1). KEGG R00968; MetaNetX MNXR105163.
- ITP(3-) + Uridine -> H+ + IDP(3-) + UMP in the cytosol. uridine kinase (ITP:Uridine) (EC 2.7.1.48), encoded by ECC63908_RS21295 or WP_001295424.1 or (ECC63908_RS11590 or WP_000808354.1). KEGG R00970; MetaNetX MNXR105164.
- Uridine + UTP -> H+ + UDP + UMP in the cytosol. uridine kinase (UTP:Uridine) (EC 2.7.1.48), encoded by ECC63908_RS21295 or (WP_000808354.1 or ECC63908_RS11590). MetaNetX MNXR73712.
- dCTP + Uridine -> dCDP + H+ + UMP in the cytosol. uridine kinase (dCTP:Uridine) (EC 2.7.1.48), encoded by ECC63908_RS21295 or (WP_000808354.1 or ECC63908_RS11590). MetaNetX MNXR73895.
- dUTP + Uridine -> dUDP + H+ + UMP in the cytosol. uridine kinase (dUTP:Uridine) (EC 2.7.1.48), encoded by ECC63908_RS21295 or (WP_000808354.1 or ECC63908_RS11590). MetaNetX MNXR73896.
- dATP + Uridine -> dADP + H+ + UMP in the cytosol. uridine kinase (dATP:Uridine) (EC 2.7.1.48), encoded by ECC63908_RS21295 or (ECC63908_RS11590 or WP_000808354.1). MetaNetX MNXR59266.
- dGTP + Uridine -> dGDP + H+ + UMP in the cytosol. uridine kinase (dGTP:Uridine) (EC 2.7.1.48), encoded by ECC63908_RS21295 or (ECC63908_RS11590 or WP_000808354.1). MetaNetX MNXR73814.
- dTTP + Uridine -> dTDP + H+ + UMP in the cytosol. uridine kinase (dTTP:Uridine) (EC 2.7.1.48), encoded by ECC63908_RS21295 or (ECC63908_RS11590 or WP_000808354.1). MetaNetX MNXR73845.
- alpha-D-Ribose 5-phosphate + uracil <-> H2O + Pseudouridine 5-phosphate in the cytosol. yUMP synthetase (EC 4.2.1.70), encoded by (ECC63908_RS07105 and ECC63908_RS23455) or (ECC63908_RS08735 and ECC63908_RS09370 and ECC63908_RS23985 and ECC63908_RS09620 and ECC63908_RS01400 and ECC63908_RS07800). MetaNetX MNXR70083.

Subsystem: Pyrimidine synthesis